YL31 (AGStecher/OMM12-Resource): UDP-N-acetyl-alpha-D-mannosaminouronate biosynthesis
Organism: Flavonifractor plautii
3 reactions and 1 gene.

1. UDP-N-acetyl-D-glucosamine 2-epimerase, EC 5.1.3.14
   H2O + UDP-N-acetylglucosamine → UDP + N-Acetyl-D-mannosamine  (cytosol)
   Genes: QQR05705_1
   KEGG R00414; MetaNetX MNXR105025

2. UDP-N-acetyl-D-glucosamine 2-epimerase, EC 5.1.3.14
   UDP-N-acetylglucosamine ⇌ UDP-N-acetyl-D-mannosamine  (cytosol)
   Genes: QQR05705_1
   MetaNetX MNXR105024

3. N-acetyl-D-mannosamine N-acetylmannosaminohydrolase, EC 5.1.3.14
   H2O + UDP-N-acetyl-D-mannosamine → UDP + N-Acetyl-D-mannosamine  (cytosol)
   Genes: QQR05705_1
   MetaNetX MNXR107680